One subsystem of AGORA2 Acinetobacter baumannii W7282, a genome-scale metabolic model of Acinetobacter baumannii W7282, version 2.01: 4 reactions and 2 genes.

1. salicylate,NADH:oxygen oxidoreductase, EC 1.14.13.1
   4-Hydroxymethylsalicylate + 2 H+ + NADH + O2 => 4-Hydroxymethylcatechol + CO2 + H2O + NAD+  (cytosol)
   Genes: W7282_RS0101645

2. salicylate,NADH:oxygen oxidoreductase, EC 1.14.13.1
   2 H+ + m-Cresotic acid + NADH + O2 => 4-Methylcatechol + CO2 + H2O + NAD+  (cytosol)
   Genes: W7282_RS0101645

3. Acetyl-CoA:acetoacetyl-CoA transferase, alpha subunit (EC 2.8.3.8), EC 2.8.3.-
   Naphthyl-2-methyl-succinic acid + Succinyl-CoA <=> Naphthyl-2-methyl-succinyl-CoA + Succinate  (cytosol)
   Genes: W7282_RS0115045 and unknown gene

4. salicylate,NADH:oxygen oxidoreductase, EC 1.14.13.1
   3-Methylsalicylate + 2 H+ + NADH + O2 => 3-Methylcatechol + CO2 + H2O + NAD+  (cytosol)
   Genes: W7282_RS0101645

Subsystem: Naphthalene degradation